2098.79 (emmamglass/Bacterial_Pathogens_GENRE_Database): Pyruvate metabolism
Organism: Metamycoplasma hominis
3 reactions and 2 genes.
The model file names no subsystems; reactions are grouped by the subsystem or pathway that their identifiers have in BiGG, VMH, KEGG or MetaCyc, so a group may be only a fragment of its pathway.
Identifiers like bpsi:IX83_06805 are KEGG genes, often of other species, which seem to stand in for this genome's matching genes.

1. Glyoxalase Ii (rxn33079_c), EC 3.1.2.6
   (R)-S-Lactoylglutathione + H2O ⇌ GSH + D-Lactate + H+  (cytosol)
   Genes: bpsi:IX83_06805

2. NTP:pyruvate O2-phosphotransferase (rxn01667_c), EC 2.7.1.40
   NTP + Pyruvate ⇌ NDP + Phosphoenolpyruvate + H+  (cytosol)
   Genes: mho:MHO_4180

3. Diphosphate:Oxaloacetate Carboxy-Lyase (Transphosphorylating;Phosphoenolpyruvate-Forming) (rxn00252_c), EC 4.1.1.38
   PPi + Oxaloacetate ⇌ Phosphate + CO2 + Phosphoenolpyruvate  (cytosol)

Genes: bpsi:IX83_06805, mho:MHO_4180